Path2Models BMID000000142023: Phosphonate and phosphinate metabolism
Organism: Lactobacillus rhamnosus (strain ATCC 53103 / GG)
1 reaction and 1 gene.
The model assigns no subsystems; reactions are grouped by the KEGG pathway of their KEGG reaction, so a group may be only a fragment of its pathway. Arrows are two-way because the pipeline did not curate directions.

- H(+) + CoA + N-acetyl demethylphosphinothricin ⇌ acetyl-CoA(4-) + demethyl-phosphinothricin in the intracellular. acetyl-CoA:demethylphosphinothricin N-acetyltransferase (EC 2.3.1.-), encoded by LGG_02604. KEGG R08871.